Lactobacillus sp. UMNPBX18 (Tjmoutinho/Lactobacillus): Cysteine and methionine metabolism
Organism: Lactobacillus sp. UMNPBX18
10 reactions and 15 genes.
The model file names no subsystems; reactions are grouped by the subsystem or pathway that their identifiers have in BiGG, VMH, KEGG or MetaCyc, so a group may be only a fragment of its pathway.

reaction | equation | compartment | EC | gene rule | PMID
Methylthioadenosine methylthioribohydrolase | H2O + 5-Methylthioadenosine <-> Adenine + 5-Methylthio-D-ribose | cytosol | 3.2.2.16, 3.2.2.9 | 2042029_._3_._peg_._1938 and 2042029_._3_._peg_._1938 | -
S-Adenosyl-L-homocysteine homocysteinylribohydrolase | H2O + S-Adenosyl-homocysteine <-> Adenine + S-Ribosylhomocysteine | cytosol | 3.2.2.9 | 2042029_._3_._peg_._1938 and 2042029_._3_._peg_._1938 | -
3-Mercaptolactate:NAD+ oxidoreductase | NAD + 3-Mercaptolactate <-> NADH + H+ + Mercaptopyruvate | cytosol | 1.1.1.27 | 2042029_._3_._peg_._1122 or 2042029_._3_._peg_._1225 or 2042029_._3_._peg_._1372 or 2042029_._3_._peg_._1448 or 2042029_._3_._peg_._2169 or 2042029_._3_._peg_._287 or 2042029_._3_._peg_._507 | -
2-keto-4-methylthiobutyrate transamination | L-Glutamate + 4-methylthio 2-oxobutyrate <-> 2-Oxoglutarate + L-Methionine | cytosol | 2.6.1.5, 2.6.1.57 | 2042029_._3_._peg_._1996 | -
S-Adenosyl-L-methionine:L-homocysteine S-methyltransferase | S-Adenosyl-L-methionine + Homocysteine <-> S-Adenosyl-homocysteine + L-Methionine + H+ | cytosol | 2.1.1.10 | 2042029_._3_._peg_._1908 or 2042029_._3_._peg_._407 | -
ATP:L-methionine S-adenosyltransferase | H2O + ATP + L-Methionine -> Phosphate + PPi + S-Adenosyl-L-methionine + H+ | cytosol | 2.5.1.6 | 2042029_._3_._peg_._1294 | -
5-Methyltetrahydrofolate:L-homocysteine S-methyltransferase | L-Methionine + Tetrahydrofolate -> Homocysteine + 5-Methyltetrahydrofolate | cytosol | 2.1.1.13 | - | -
Succinyl-CoA:L-homoserine O-succinyltransferase | Succinyl-CoA + L-Homoserine -> CoA + O-Succinyl-L-homoserine | cytosol | 2.3.1.46 | 2042029_._3_._peg_._986 | -
O3-acetyl-L-serine:hydrogen-sulfide 2-amino-2-carboxyethyltransferase | H2S + O-Acetyl-L-serine -> Acetate + L-Cysteine | cytosol | 2.5.1.47, 2.5.1.65 | 2042029_._3_._peg_._985 | -
L-Cysteine hydrogen-sulfide-lyase (deaminating; pyruvate-forming) | H2O + L-Cysteine -> NH3 + Pyruvate + H+ + H2S | cytosol | 4.1.99.1, 4.4.1.1, 4.4.1.28 | 2042029_._3_._peg_._1774 | -

Genes: 2042029_._3_._peg_._1938, 2042029_._3_._peg_._1908, 2042029_._3_._peg_._407, 2042029_._3_._peg_._985, 2042029_._3_._peg_._1774, 2042029_._3_._peg_._1294, 2042029_._3_._peg_._1122, 2042029_._3_._peg_._1225, 2042029_._3_._peg_._1372, 2042029_._3_._peg_._1448, 2042029_._3_._peg_._2169, 2042029_._3_._peg_._287, 2042029_._3_._peg_._507, 2042029_._3_._peg_._1996, 2042029_._3_._peg_._986